AGORA2 Campylobacter coli 80352: N-glycan degradation
Organism: Campylobacter coli 80352
4 reactions and 4 genes.

1. 1-beta-Aspartyl-N-acetyl-D-glucosaminylamine L-asparaginohydrolase
   N4-(Acetyl-Beta-D-Glucosaminyl)Asparagine + H2O <=> N-acetyl-D-glucosamine + L-asparagine  (cytosol)
   Genes: FOC43_RS01325

2. CMP-N-acetylneuraminate:alpha-N-acetylneuraminyl-2,3-beta-D-galactoside alpha-2,8-N-acetylneuraminyltransferase
   CMP-N-acetyl-beta-neuraminate(2-) + alpha-N-acetylneuraminosyl-(2->3)-beta-D-galactosyl-(1->4)-beta-D-glucosylceramide(1-) <=> CMP + GD3 + H+  (cytosol)
   Genes: CCO14_RS03320

3. CMP-N-acetylneuraminate:alpha-N-acetylneuraminyl-2,3-beta-D-galactoside alpha-2,8-N-acetylneuraminyltransferase
   alpha-N-Acetylneuraminyl-2,3-beta-D-galactosyl-R + CMP-N-acetyl-beta-neuraminate(2-) <=> alpha-N-Acetylneuraminyl-2,8-alpha-N-acetylneuraminyl-2,3-beta-D- galactosyl-R + CMP + H+  (cytosol)
   Genes: CCO14_RS03320

4. UDP-alpha-D-galactose:D-galactosyl-(1->4)-beta-D-glucosyl-R 3-beta-galactosyltransferase
   D-Galactosyl-1,4-beta-D-glucosyl-R + UDP-D-galactose(2-) <=> D-Galactosyl-1,3-beta-D-galactosyl-1,4-beta-D-glucosyl-R + H+ + UDP  (cytosol)
   Genes: CCO14_RS00105 or WP_002778080.1

Genes: FOC43_RS01325, CCO14_RS03320, CCO14_RS00105, WP_002778080.1